One subsystem of 24_shewanella_putrefaciens_gca_002157365 (hariszaf/metabolic_toy_model), a genome-scale metabolic model of an organism or community that the file does not name: 3 reactions and 6 genes.
The model file names no subsystems; reactions are grouped by the subsystem or pathway that their identifiers have in BiGG, VMH, KEGG or MetaCyc, so a group may be only a fragment of its pathway.

- NAD + (R)-3-Hydroxybutanoate ⇌ NADH + H+ + Acetoacetate in the cytosol. (R)-3-Hydroxybutanoate:NAD+ oxidoreductase (EC 1.1.1.30), encoded by ENSB:jGvPl5ZNGJYtQZd.
- Succinyl-CoA + Acetoacetate ⇌ Succinate + Acetoacetyl-CoA in the cytosol. succinyl-CoA:acetoacetate CoA-transferase (EC 2.8.3.5), encoded by ENSB:VUK3xSSQVRYTSJ7 or ENSB:tFiPEKuDbCqdmp9 or ENSB:XH82OAxGmgo2eEI or ENSB:fITRsVHO_-DZLAI.
- HMG-CoA ⇌ Acetyl-CoA + Acetoacetate in the cytosol. (S)-3-hydroxy-3-methylglutaryl-CoA acetoacetate-lyase (acetyl-CoA-forming) (EC 4.1.3.4), encoded by ENSB:qCkKPZTkPQ4Hvzy.

Subsystem: Synthesis and degradation of ketone bodies